DP (cumbof/muODE): pyrimidine deoxyribonucleotide phosphorylation
Organism: an organism or community that the file does not name
20 reactions and 5 genes.

reaction | equation | compartment | EC | gene rule | PMID
ATP:2'-deoxy-5-hydroxymethylcytidine-5'-diphosphate phosphotransferase | ATP + 2'-Deoxy-5-hydroxymethylcytidine-5'-diphosphate <-> ADP + 2'-Deoxy-5-hydroxymethylcytidine-5'-triphosphate | cytosol | 2.7.4.6 | DS996355_1_166 | -
ATP:5-hydroxymethyldeoxycytidylate phosphotransferase | ADP + 2'-Deoxy-5-hydroxymethylcytidine-5'-diphosphate <-> H+ + ATP + 5-Hydroxymethyldeoxycytidylate | cytosol | 2.7.4.12, 2.7.4.13, 2.7.4.9 | DS996359_1_82 | -
ATP:UDP phosphotransferase | ATP + UDP <-> ADP + UTP | cytosol | 2.7.4.6 | DS996355_1_166 | -
ATP:UMP phosphotransferase | H+ + ATP + UMP <-> ADP + UDP | cytosol | 2.7.4.22, 2.7.4.14 | DS996359_1_488 or DS996361_1_62 | -
ATP:GDP phosphotransferase | ATP + GDP <-> ADP + GTP | cytosol | 2.7.4.6 | DS996355_1_166 | -
ATP:nucleoside-diphosphate phosphotransferase | ATP + NDP <-> ADP + NTP | cytosol | 2.7.4.6 | DS996355_1_166 | -
ATP:CMP phosphotransferase | H+ + ATP + CMP -> ADP + CDP | cytosol | 2.7.4.22, 2.7.4.14 | DS996359_1_488 or DS996361_1_62 | -
ATP:CDP phosphotransferase | ATP + CDP <-> ADP + CTP | cytosol | 2.7.4.6 | DS996355_1_166 | -
ATP:IDP phosphotransferase | ATP + IDP <-> ADP + ITP | cytosol | 2.7.4.6 | DS996355_1_166 | -
ATP:dADP phosphotransferase | ATP + dADP <-> ADP + dATP | cytosol | 2.7.4.6 | DS996355_1_166 | -
ATP:dCMP phosphotransferase | H+ + ATP + dCMP <-> ADP + dCDP | cytosol | 2.7.4.22, 2.7.4.14 | DS996359_1_488 or DS996361_1_62 | -
ATP:dCDP phosphotransferase | ATP + dCDP <-> ADP + dCTP | cytosol | 2.7.4.6 | DS996355_1_166 | -
ATP:(d)GMP phosphotransferase | H+ + ATP + dGMP <-> ADP + dGDP | cytosol | 2.7.4.12, 2.7.4.13, 2.7.4.9 | DS996351_1_174 or DS996359_1_82 | -
ATP:dGDP phosphotransferase | ATP + dGDP <-> ADP + dGTP | cytosol | 2.7.4.6 | DS996355_1_166 | -
ATP:dTMP phosphotransferase | H+ + ATP + dTMP <-> ADP + dTDP | cytosol | 2.7.4.12, 2.7.4.13, 2.7.4.9 | DS996359_1_82 | -
ATP:dTDP phosphotransferase | ATP + dTDP <-> ADP + TTP | cytosol | 2.7.4.6 | DS996355_1_166 | -
ATP:dUMP phosphotransferase | H+ + ATP + dUMP <-> ADP + dUDP | cytosol | 2.7.4.12, 2.7.4.13, 2.7.4.9 | DS996359_1_82 | -
ATP:dUDP phosphotransferase | ATP + dUDP <-> ADP + dUTP | cytosol | 2.7.4.6 | DS996355_1_166 | -
ATP:dIDP phosphotransferase | ATP + dIDP <-> ADP + dITP | cytosol | 2.7.4.6 | DS996355_1_166 | -
ATP:deoxynucleoside-phosphate phosphotransferase | ATP + Deoxynucleoside phosphate <-> ADP + Deoxynucleoside diphosphate | cytosol | 2.7.4.12, 2.7.4.13, 2.7.4.9 | DS996359_1_82 or DS996361_1_62 | -